One subsystem of The Consensus Genome-Scale Metabolic Model of Yeast (hongzhonglu/digital_cell_course), a genome-scale metabolic model of Saccharomyces cerevisiae S288C: 46 reactions and 7 genes.

1. 4PP-IP5 depyrophosphorylation to IP6, EC 2.7.4.21, 2.7.4.24, 3.6.1.52, 3.6.1.60
   4-diphospho-1D-myo-inositol pentakisphosphate + H2O → H+ + myo-inositol hexakisphosphate + phosphate  (cytoplasm)
   Genes: VIP1 [YLR410W] or DDP1 [YOR163W]
   Evidence: PMID 17412958
   KEGG R05779; MetaNetX MNXR103044
   Note: model.S(601,56) curated (PR #222) | rxnDirection curated (PR #227)

2. 5-diphosphoinositol-1,2,3,4,6-pentakisphosphate diphosphohydrolase, EC 3.6.1.52, 3.6.1.60
   5-diphospho-1D-myo-inositol pentakisphosphate + H2O → H+ + myo-inositol hexakisphosphate + phosphate  (cytoplasm)
   Genes: DDP1 [YOR163W]
   Evidence: PMID 10419486
   KEGG R05779; MetaNetX MNXR103044
   Note: model.S(601,65) curated (PR #222)

3. 6PP-IP5 depyrophosphorylation to IP6, EC 2.7.4.21, 2.7.4.24, 3.6.1.52, 3.6.1.60
   6-diphospho-1D-myo-inositol pentakisphosphate + H2O → H+ + myo-inositol hexakisphosphate + phosphate  (cytoplasm)
   Genes: VIP1 [YLR410W] or DDP1 [YOR163W]
   Evidence: PMID 17412958
   KEGG R05779; MetaNetX MNXR103044
   Note: model.S(601,75) curated (PR #222) | rxnDirection curated (PR #227)

4. diphosphoinositol-1,3,4,6-tetrakisphosphate diphosphohydrolase, EC 3.6.1.52, 3.6.1.60
   5,6-bis(diphospho)-1D-myo-inositol tetrakisphosphate + 3 H2O → 3 H+ + myo-inositol 1,3,4,5,6-pentakisphosphate + 3 phosphate  (cytoplasm)
   Genes: DDP1 [YOR163W]
   Evidence: PMID 10419486
   Note: model.S(601,314) curated (PR #222)

5. myo-inositol-1-phosphate synthase, EC 5.5.1.4
   D-glucose 6-phosphate → 1D-myo-inositol 1-phosphate  (cytoplasm)
   Genes: INO1 [YJL153C]
   MetaNetX MNXR101571

6. myo-inositol 1-phosphatase, EC 3.1.3.25
   1D-myo-inositol 1-phosphate + H2O → myo-inositol + phosphate  (cytoplasm)
   Genes: INM2 [YDR287W] or INM1 [YHR046C]
   Evidence: PMID 10844654
   KEGG R01185; MetaNetX MNXR101570

7. PI synthase (1-16:0, 2-16:1), ER membrane, EC 2.7.8.11
   CDP-diacylglycerol (1-16:0, 2-16:1) + myo-inositol → 2 H+ + CMP + 1-phosphatidyl-1D-myo-inositol (1-16:0, 2-16:1)  (endoplasmic reticulum membrane)
   Genes: PIS1 [YPR113W]
   Evidence: PMID 22345606
   Note: model.S(1281,1146) curated (PR #222)

8. PI synthase (1-16:1, 2-16:1), ER membrane, EC 2.7.8.11
   CDP-diacylglycerol (1-16:1, 2-16:1) + myo-inositol → 2 H+ + CMP + 1-phosphatidyl-1D-myo-inositol (1-16:1, 2-16:1)  (endoplasmic reticulum membrane)
   Genes: PIS1 [YPR113W]
   Evidence: PMID 22345606
   Note: model.S(1281,1147) curated (PR #222)

9. PI synthase (1-18:0, 2-16:1), ER membrane, EC 2.7.8.11
   CDP-diacylglycerol (1-18:0, 2-16:1) + myo-inositol → 2 H+ + CMP + 1-phosphatidyl-1D-myo-inositol (1-18:0, 2-16:1)  (endoplasmic reticulum membrane)
   Genes: PIS1 [YPR113W]
   Evidence: PMID 22345606
   Note: model.S(1281,1148) curated (PR #222)

10. PI synthase (1-18:1, 2-16:1), ER membrane, EC 2.7.8.11
   CDP-diacylglycerol (1-18:1, 2-16:1) + myo-inositol → 2 H+ + CMP + 1-phosphatidyl-1D-myo-inositol (1-18:1, 2-16:1)  (endoplasmic reticulum membrane)
   Genes: PIS1 [YPR113W]
   Evidence: PMID 22345606
   Note: model.S(1281,1149) curated (PR #222)

11. PI synthase (1-16:0, 2-18:1), ER membrane, EC 2.7.8.11
   CDP-diacylglycerol (1-16:0, 2-18:1) + myo-inositol → 2 H+ + CMP + 1-phosphatidyl-1D-myo-inositol (1-16:0, 2-18:1)  (endoplasmic reticulum membrane)
   Genes: PIS1 [YPR113W]
   Evidence: PMID 22345606
   Note: model.S(1281,1150) curated (PR #222)

12. PI synthase (1-16:1, 2-18:1), ER membrane, EC 2.7.8.11
   CDP-diacylglycerol (1-16:1, 2-18:1) + myo-inositol → 2 H+ + CMP + 1-phosphatidyl-1D-myo-inositol (1-16:1, 2-18:1)  (endoplasmic reticulum membrane)
   Genes: PIS1 [YPR113W]
   Evidence: PMID 22345606
   Note: model.S(1281,1151) curated (PR #222)

13. PI synthase (1-18:0, 2-18:1), ER membrane, EC 2.7.8.11
   CDP-diacylglycerol (1-18:0, 2-18:1) + myo-inositol → 2 H+ + CMP + 1-phosphatidyl-1D-myo-inositol (1-18:0, 2-18:1)  (endoplasmic reticulum membrane)
   Genes: PIS1 [YPR113W]
   Evidence: PMID 22345606
   Note: model.S(1281,1152) curated (PR #222)

14. PI synthase (1-18:1, 2-18:1), ER membrane, EC 2.7.8.11
   CDP-diacylglycerol (1-18:1, 2-18:1) + myo-inositol → 2 H+ + CMP + 1-phosphatidyl-1D-myo-inositol (1-18:1, 2-18:1)  (endoplasmic reticulum membrane)
   Genes: PIS1 [YPR113W]
   Evidence: PMID 22345606
   Note: model.S(1281,1153) curated (PR #222)

15. PI 3-P phosphatase (1-16:0, 2-16:1), ER membrane, EC 3.1.3.-
   H2O + 1-phosphatidyl-1D-myo-inositol 3-phosphate (1-16:0, 2-16:1) → 2 H+ + phosphate + 1-phosphatidyl-1D-myo-inositol (1-16:0, 2-16:1)  (endoplasmic reticulum membrane)
   Genes: SAC1 [YKL212W]
   Evidence: PMID 22345606
   Note: model.S(1281,1802) curated (PR #222)

16. PI 3-P phosphatase (1-16:1, 2-16:1), ER membrane, EC 3.1.3.-
   H2O + 1-phosphatidyl-1D-myo-inositol 3-phosphate (1-16:1, 2-16:1) → 2 H+ + phosphate + 1-phosphatidyl-1D-myo-inositol (1-16:1, 2-16:1)  (endoplasmic reticulum membrane)
   Genes: SAC1 [YKL212W]
   Evidence: PMID 22345606
   Note: model.S(1281,1803) curated (PR #222)

17. PI 3-P phosphatase (1-18:0, 2-16:1), ER membrane, EC 3.1.3.-
   H2O + 1-phosphatidyl-1D-myo-inositol 3-phosphate (1-18:0, 2-16:1) → 2 H+ + phosphate + 1-phosphatidyl-1D-myo-inositol (1-18:0, 2-16:1)  (endoplasmic reticulum membrane)
   Genes: SAC1 [YKL212W]
   Evidence: PMID 22345606
   Note: model.S(1281,1804) curated (PR #222)

18. PI 3-P phosphatase (1-18:1, 2-16:1), ER membrane, EC 3.1.3.-
   H2O + 1-phosphatidyl-1D-myo-inositol 3-phosphate (1-18:1, 2-16:1) → 2 H+ + phosphate + 1-phosphatidyl-1D-myo-inositol (1-18:1, 2-16:1)  (endoplasmic reticulum membrane)
   Genes: SAC1 [YKL212W]
   Evidence: PMID 22345606
   Note: model.S(1281,1805) curated (PR #222)

19. PI 3-P phosphatase (1-16:0, 2-18:1), ER membrane, EC 3.1.3.-
   H2O + 1-phosphatidyl-1D-myo-inositol 3-phosphate (1-16:0, 2-18:1) → 2 H+ + phosphate + 1-phosphatidyl-1D-myo-inositol (1-16:0, 2-18:1)  (endoplasmic reticulum membrane)
   Genes: SAC1 [YKL212W]
   Evidence: PMID 22345606
   Note: model.S(1281,1806) curated (PR #222)

20. PI 3-P phosphatase (1-16:1, 2-18:1), ER membrane, EC 3.1.3.-
   H2O + 1-phosphatidyl-1D-myo-inositol 3-phosphate (1-16:1, 2-18:1) → 2 H+ + phosphate + 1-phosphatidyl-1D-myo-inositol (1-16:1, 2-18:1)  (endoplasmic reticulum membrane)
   Genes: SAC1 [YKL212W]
   Evidence: PMID 22345606
   Note: model.S(1281,1807) curated (PR #222)

21. PI 3-P phosphatase (1-18:0, 2-18:1), ER membrane, EC 3.1.3.-
   H2O + 1-phosphatidyl-1D-myo-inositol 3-phosphate (1-18:0, 2-18:1) → 2 H+ + phosphate + 1-phosphatidyl-1D-myo-inositol (1-18:0, 2-18:1)  (endoplasmic reticulum membrane)
   Genes: SAC1 [YKL212W]
   Evidence: PMID 22345606
   Note: model.S(1281,1808) curated (PR #222)

22. PI 3-P phosphatase (1-18:1, 2-18:1), ER membrane, EC 3.1.3.-
   H2O + 1-phosphatidyl-1D-myo-inositol 3-phosphate (1-18:1, 2-18:1) → 2 H+ + phosphate + 1-phosphatidyl-1D-myo-inositol (1-18:1, 2-18:1)  (endoplasmic reticulum membrane)
   Genes: SAC1 [YKL212W]
   Evidence: PMID 22345606
   Note: model.S(1281,1809) curated (PR #222)

23. PI 3-P phosphatase (1-16:0, 2-16:1), Golgi membrane, EC 3.1.3.-
   H2O + 1-phosphatidyl-1D-myo-inositol 3-phosphate (1-16:0, 2-16:1) → phosphate + 2 H+ + 1-phosphatidyl-1D-myo-inositol (1-16:0, 2-16:1)  (Golgi membrane)
   Genes: SAC1 [YKL212W]
   Evidence: PMID 22345606
   Note: model.S(1640,1810) curated (PR #222)

24. PI 3-P phosphatase (1-16:1, 2-16:1), Golgi membrane, EC 3.1.3.-
   H2O + 1-phosphatidyl-1D-myo-inositol 3-phosphate (1-16:1, 2-16:1) → phosphate + 2 H+ + 1-phosphatidyl-1D-myo-inositol (1-16:1, 2-16:1)  (Golgi membrane)
   Genes: SAC1 [YKL212W]
   Evidence: PMID 22345606
   Note: model.S(1640,1811) curated (PR #222)

25. PI 3-P phosphatase (1-18:0, 2-16:1), Golgi membrane, EC 3.1.3.-
   H2O + 1-phosphatidyl-1D-myo-inositol 3-phosphate (1-18:0, 2-16:1) → phosphate + 2 H+ + 1-phosphatidyl-1D-myo-inositol (1-18:0, 2-16:1)  (Golgi membrane)
   Genes: SAC1 [YKL212W]
   Evidence: PMID 22345606
   Note: model.S(1640,1812) curated (PR #222)

26. PI 3-P phosphatase (1-18:1, 2-16:1), Golgi membrane, EC 3.1.3.-
   H2O + 1-phosphatidyl-1D-myo-inositol 3-phosphate (1-18:1, 2-16:1) → phosphate + 2 H+ + 1-phosphatidyl-1D-myo-inositol (1-18:1, 2-16:1)  (Golgi membrane)
   Genes: SAC1 [YKL212W]
   Evidence: PMID 22345606
   Note: model.S(1640,1813) curated (PR #222)

27. PI 3-P phosphatase (1-16:0, 2-18:1), Golgi membrane, EC 3.1.3.-
   H2O + 1-phosphatidyl-1D-myo-inositol 3-phosphate (1-16:0, 2-18:1) → phosphate + 2 H+ + 1-phosphatidyl-1D-myo-inositol (1-16:0, 2-18:1)  (Golgi membrane)
   Genes: SAC1 [YKL212W]
   Evidence: PMID 22345606
   Note: model.S(1640,1814) curated (PR #222)

28. PI 3-P phosphatase (1-16:1, 2-18:1), Golgi membrane, EC 3.1.3.-
   H2O + 1-phosphatidyl-1D-myo-inositol 3-phosphate (1-16:1, 2-18:1) → phosphate + 2 H+ + 1-phosphatidyl-1D-myo-inositol (1-16:1, 2-18:1)  (Golgi membrane)
   Genes: SAC1 [YKL212W]
   Evidence: PMID 22345606
   Note: model.S(1640,1815) curated (PR #222)

29. PI 3-P phosphatase (1-18:0, 2-18:1), Golgi membrane, EC 3.1.3.-
   H2O + 1-phosphatidyl-1D-myo-inositol 3-phosphate (1-18:0, 2-18:1) → phosphate + 2 H+ + 1-phosphatidyl-1D-myo-inositol (1-18:0, 2-18:1)  (Golgi membrane)
   Genes: SAC1 [YKL212W]
   Evidence: PMID 22345606
   Note: model.S(1640,1816) curated (PR #222)

30. PI 3-P phosphatase (1-18:1, 2-18:1), Golgi membrane, EC 3.1.3.-
   H2O + 1-phosphatidyl-1D-myo-inositol 3-phosphate (1-18:1, 2-18:1) → phosphate + 2 H+ + 1-phosphatidyl-1D-myo-inositol (1-18:1, 2-18:1)  (Golgi membrane)
   Genes: SAC1 [YKL212W]
   Evidence: PMID 22345606
   Note: model.S(1640,1817) curated (PR #222)

31. PI 4-P phosphatase (1-16:0, 2-16:1), ER membrane, EC 3.1.3.-
   H2O + 1-phosphatidyl-1D-myo-inositol 4-phosphate (1-16:0, 2-16:1) → 2 H+ + phosphate + 1-phosphatidyl-1D-myo-inositol (1-16:0, 2-16:1)  (endoplasmic reticulum membrane)
   Genes: SAC1 [YKL212W]
   Evidence: PMID 22345606
   Note: model.S(1281,1834) curated (PR #222)

32. PI 4-P phosphatase (1-16:1, 2-16:1), ER membrane, EC 3.1.3.-
   H2O + 1-phosphatidyl-1D-myo-inositol 4-phosphate (1-16:1, 2-16:1) → 2 H+ + phosphate + 1-phosphatidyl-1D-myo-inositol (1-16:1, 2-16:1)  (endoplasmic reticulum membrane)
   Genes: SAC1 [YKL212W]
   Evidence: PMID 22345606
   Note: model.S(1281,1835) curated (PR #222)

33. PI 4-P phosphatase (1-18:0, 2-16:1), ER membrane, EC 3.1.3.-
   H2O + 1-phosphatidyl-1D-myo-inositol 4-phosphate (1-18:0, 2-16:1) → 2 H+ + phosphate + 1-phosphatidyl-1D-myo-inositol (1-18:0, 2-16:1)  (endoplasmic reticulum membrane)
   Genes: SAC1 [YKL212W]
   Evidence: PMID 22345606
   Note: model.S(1281,1836) curated (PR #222)

34. PI 4-P phosphatase (1-18:1, 2-16:1), ER membrane, EC 3.1.3.-
   H2O + 1-phosphatidyl-1D-myo-inositol 4-phosphate (1-18:1, 2-16:1) → 2 H+ + phosphate + 1-phosphatidyl-1D-myo-inositol (1-18:1, 2-16:1)  (endoplasmic reticulum membrane)
   Genes: SAC1 [YKL212W]
   Evidence: PMID 22345606
   Note: model.S(1281,1837) curated (PR #222)

35. PI 4-P phosphatase (1-16:0, 2-18:1), ER membrane, EC 3.1.3.-
   H2O + 1-phosphatidyl-1D-myo-inositol 4-phosphate (1-16:0, 2-18:1) → 2 H+ + phosphate + 1-phosphatidyl-1D-myo-inositol (1-16:0, 2-18:1)  (endoplasmic reticulum membrane)
   Genes: SAC1 [YKL212W]
   Evidence: PMID 22345606
   Note: model.S(1281,1838) curated (PR #222)

36. PI 4-P phosphatase (1-16:1, 2-18:1), ER membrane, EC 3.1.3.-
   H2O + 1-phosphatidyl-1D-myo-inositol 4-phosphate (1-16:1, 2-18:1) → 2 H+ + phosphate + 1-phosphatidyl-1D-myo-inositol (1-16:1, 2-18:1)  (endoplasmic reticulum membrane)
   Genes: SAC1 [YKL212W]
   Evidence: PMID 22345606
   Note: model.S(1281,1839) curated (PR #222)

37. PI 4-P phosphatase (1-18:0, 2-18:1), ER membrane, EC 3.1.3.-
   H2O + 1-phosphatidyl-1D-myo-inositol 4-phosphate (1-18:0, 2-18:1) → 2 H+ + phosphate + 1-phosphatidyl-1D-myo-inositol (1-18:0, 2-18:1)  (endoplasmic reticulum membrane)
   Genes: SAC1 [YKL212W]
   Evidence: PMID 22345606
   Note: model.S(1281,1840) curated (PR #222)

38. PI 4-P phosphatase (1-18:1, 2-18:1), ER membrane, EC 3.1.3.-
   H2O + 1-phosphatidyl-1D-myo-inositol 4-phosphate (1-18:1, 2-18:1) → 2 H+ + phosphate + 1-phosphatidyl-1D-myo-inositol (1-18:1, 2-18:1)  (endoplasmic reticulum membrane)
   Genes: SAC1 [YKL212W]
   Evidence: PMID 22345606
   Note: model.S(1281,1841) curated (PR #222)

39. PI 4-P phosphatase (1-16:0, 2-16:1), Golgi membrane, EC 3.1.3.-
   H2O + 1-phosphatidyl-1D-myo-inositol 4-phosphate (1-16:0, 2-16:1) → phosphate + 2 H+ + 1-phosphatidyl-1D-myo-inositol (1-16:0, 2-16:1)  (Golgi membrane)
   Genes: SAC1 [YKL212W]
   Evidence: PMID 22345606
   Note: model.S(1640,1842) curated (PR #222)

40. PI 4-P phosphatase (1-16:1, 2-16:1), Golgi membrane, EC 3.1.3.-
   H2O + 1-phosphatidyl-1D-myo-inositol 4-phosphate (1-16:1, 2-16:1) → phosphate + 2 H+ + 1-phosphatidyl-1D-myo-inositol (1-16:1, 2-16:1)  (Golgi membrane)
   Genes: SAC1 [YKL212W]
   Evidence: PMID 22345606
   Note: model.S(1640,1843) curated (PR #222)

41. PI 4-P phosphatase (1-18:0, 2-16:1), Golgi membrane, EC 3.1.3.-
   H2O + 1-phosphatidyl-1D-myo-inositol 4-phosphate (1-18:0, 2-16:1) → phosphate + 2 H+ + 1-phosphatidyl-1D-myo-inositol (1-18:0, 2-16:1)  (Golgi membrane)
   Genes: SAC1 [YKL212W]
   Evidence: PMID 22345606
   Note: model.S(1640,1844) curated (PR #222)

42. PI 4-P phosphatase (1-18:1, 2-16:1), Golgi membrane, EC 3.1.3.-
   H2O + 1-phosphatidyl-1D-myo-inositol 4-phosphate (1-18:1, 2-16:1) → phosphate + 2 H+ + 1-phosphatidyl-1D-myo-inositol (1-18:1, 2-16:1)  (Golgi membrane)
   Genes: SAC1 [YKL212W]
   Evidence: PMID 22345606
   Note: model.S(1640,1845) curated (PR #222)

43. PI 4-P phosphatase (1-16:0, 2-18:1), Golgi membrane, EC 3.1.3.-
   H2O + 1-phosphatidyl-1D-myo-inositol 4-phosphate (1-16:0, 2-18:1) → phosphate + 2 H+ + 1-phosphatidyl-1D-myo-inositol (1-16:0, 2-18:1)  (Golgi membrane)
   Genes: SAC1 [YKL212W]
   Evidence: PMID 22345606
   Note: model.S(1640,1846) curated (PR #222)

44. PI 4-P phosphatase (1-16:1, 2-18:1), Golgi membrane, EC 3.1.3.-
   H2O + 1-phosphatidyl-1D-myo-inositol 4-phosphate (1-16:1, 2-18:1) → phosphate + 2 H+ + 1-phosphatidyl-1D-myo-inositol (1-16:1, 2-18:1)  (Golgi membrane)
   Genes: SAC1 [YKL212W]
   Evidence: PMID 22345606
   Note: model.S(1640,1847) curated (PR #222)

45. PI 4-P phosphatase (1-18:0, 2-18:1), Golgi membrane, EC 3.1.3.-
   H2O + 1-phosphatidyl-1D-myo-inositol 4-phosphate (1-18:0, 2-18:1) → phosphate + 2 H+ + 1-phosphatidyl-1D-myo-inositol (1-18:0, 2-18:1)  (Golgi membrane)
   Genes: SAC1 [YKL212W]
   Evidence: PMID 22345606
   Note: model.S(1640,1848) curated (PR #222)

46. PI 4-P phosphatase (1-18:1, 2-18:1), Golgi membrane, EC 3.1.3.-
   H2O + 1-phosphatidyl-1D-myo-inositol 4-phosphate (1-18:1, 2-18:1) → phosphate + 2 H+ + 1-phosphatidyl-1D-myo-inositol (1-18:1, 2-18:1)  (Golgi membrane)
   Genes: SAC1 [YKL212W]
   Evidence: PMID 22345606
   Note: model.S(1640,1849) curated (PR #222)

Genes: VIP1, DDP1, INM2, INM1, INO1, PIS1, SAC1

Subsystem: Inositol phosphate metabolism